One subsystem of Lactobacillus gallinarum strain An119 (Tjmoutinho/Lactobacillus), a genome-scale metabolic model of Lactobacillus gallinarum: 12 reactions and 19 genes.
The model file names no subsystems; reactions are grouped by the subsystem or pathway that their identifiers have in BiGG, VMH, KEGG or MetaCyc, so a group may be only a fragment of its pathway.

1. UTP:D-Tagatose 6-phosphate 1-phosphotransferase, EC 2.7.1.11
   UTP + D-Tagatose 6-phosphate ⇌ UDP + H+ + D-Tagatose 1,6-biphosphate  (cytosol)
   Genes: 52242_._6_._peg_._202 or 52242_._6_._peg_._203

2. CTP:D-Tagatose 6-phosphate 1-phosphotransferase, EC 2.7.1.11
   CTP + D-Tagatose 6-phosphate ⇌ H+ + CDP + D-Tagatose 1,6-biphosphate  (cytosol)
   Genes: 52242_._6_._peg_._202 or 52242_._6_._peg_._203

3. ATP:D-tagatose-6-phosphate 1-phosphotransferase, EC 2.7.1.11, 2.7.1.144, 2.7.1.56
   ATP + D-Tagatose 6-phosphate ⇌ ADP + H+ + D-Tagatose 1,6-biphosphate  (cytosol)
   Genes: 52242_._6_._peg_._585 or 52242_._6_._peg_._1920 or (52242_._6_._peg_._202 or 52242_._6_._peg_._203) or 52242_._6_._peg_._1243

4. ITP:D-Tagatose 6-phosphate 1-phosphotransferase, EC 2.7.1.11
   ITP + D-Tagatose 6-phosphate ⇌ H+ + IDP + D-Tagatose 1,6-biphosphate  (cytosol)
   Genes: 52242_._6_._peg_._202 or 52242_._6_._peg_._203

5. UDPglucose 4-epimerase, EC 5.1.3.2
   UDP-glucose ⇌ UDP-galactose  (cytosol)
   Genes: 52242_._6_._peg_._1236 or 52242_._6_._peg_._1340

6. UTP:alpha-D-galactose-1-phosphate uridylyltransferase, EC 2.7.7.10
   UTP + D-Galactose 1-phosphate ⇌ PPi + UDP-galactose  (cytosol)
   Genes: 52242_._6_._peg_._1195 or 52242_._6_._peg_._1244 or 52242_._6_._peg_._1762

7. a-galactosidase (stachyose), EC 3.2.1.22
   H2O + Stachyose → Galactose + Melitose  (cytosol)
   Genes: 52242_._6_._peg_._1296 or 52242_._6_._peg_._1325 or 52242_._6_._peg_._1326 or 52242_._6_._peg_._1327 or 52242_._6_._peg_._1328 or 52242_._6_._peg_._1329 or 52242_._6_._peg_._2077 or 52242_._6_._peg_._465

8. melibiose galactohydrolase, EC 3.2.1.22
   H2O + Melibiose ⇌ D-Glucose + Galactose  (cytosol)
   Genes: 52242_._6_._peg_._1296 or 52242_._6_._peg_._1325 or 52242_._6_._peg_._1326 or 52242_._6_._peg_._1327 or 52242_._6_._peg_._1328 or 52242_._6_._peg_._1329 or 52242_._6_._peg_._2077 or 52242_._6_._peg_._465

9. ATP:D-galactose 1-phosphotransferase, EC 2.7.1.6
   ATP + Galactose ⇌ ADP + H+ + D-Galactose 1-phosphate  (cytosol)
   Genes: 52242_._6_._peg_._1243

10. Raffinose galactohydrolase, EC 3.2.1.22
   H2O + Melitose → Sucrose + Galactose  (cytosol)
   Genes: 52242_._6_._peg_._1296 or 52242_._6_._peg_._1325 or 52242_._6_._peg_._1326 or 52242_._6_._peg_._1327 or 52242_._6_._peg_._1328 or 52242_._6_._peg_._1329 or 52242_._6_._peg_._2077 or 52242_._6_._peg_._465

11. sucrose glucohydrolase, EC 3.2.1.10, 3.2.1.20, 3.2.1.48
   H2O + Sucrose → D-Glucose + D-Fructose  (cytosol)
   Genes: 52242_._6_._peg_._933

12. rxn03838, EC 3.2.1.22
   H2O + Manninotriose → Galactose + Melibiose  (cytosol)
   Genes: 52242_._6_._peg_._1296 or 52242_._6_._peg_._1325 or 52242_._6_._peg_._1326 or 52242_._6_._peg_._1327 or 52242_._6_._peg_._1328 or 52242_._6_._peg_._1329 or 52242_._6_._peg_._2077 or 52242_._6_._peg_._465

Genes: 52242_._6_._peg_._202, 52242_._6_._peg_._203, 52242_._6_._peg_._585, 52242_._6_._peg_._1920, 52242_._6_._peg_._1243, 52242_._6_._peg_._1236, 52242_._6_._peg_._1340, 52242_._6_._peg_._933, 52242_._6_._peg_._1296, 52242_._6_._peg_._1325, 52242_._6_._peg_._1326, 52242_._6_._peg_._1327, 52242_._6_._peg_._1328, 52242_._6_._peg_._1329, 52242_._6_._peg_._2077, 52242_._6_._peg_._465, 52242_._6_._peg_._1195, 52242_._6_._peg_._1244, 52242_._6_._peg_._1762

Subsystem: Galactose metabolism